# Phosphotransferase system (PTS) - Rhodococcus sp. BH4
KEGG pathway rhbh02060
Organism: Rhodococcus sp. BH4 (Prokaryotes > Bacteria > Actinomycetota > Rhodococcus)
Genes are placed on KEGG's reference pathway by orthology. The organism may not use every step.
Only part of this genome's gene assignments is listed here.
Class: Environmental Information Processing > Membrane transport

## Interactions and regulation (reference wiring, genes placed by orthology)
- Key: -> activation, -| inhibition, => induced expression, =| repressed expression, --- binding, -+- dissociation, ..> indirect effect, -/- lost interaction, ... state change.
- D-Glucose is linked to A0W34_18930 [crr] (relation type not given)
- A0W34_18930 [crr] is linked to D-Glucose 6-phosphate (relation type not given)
- A0W34_13095 [fruK] is linked to beta-D-Fructose 1,6-bisphosphate (relation type not given)
- N-Acetyl-D-glucosamine is linked to A0W34_18920 [nagE] (relation type not given)
- A0W34_18920 [nagE] is linked to N-Acetyl-D-glucosamine 6-phosphate (relation type not given)
- Maltose/D-Glucose is linked to A0W34_18930 [crr] (relation type not given)
- A0W34_18930 [crr] is linked to Maltose 6'-phosphate/D-Glucose 6-phosphate (relation type not given)
- Arbutin/Salicin/Cellobiose is linked to A0W34_18930 [crr] (relation type not given)
- A0W34_18930 [crr] is linked to Arbutin 6-phosphate/Salicin 6-phosphate/6-Phospho-beta-D-glucosyl-(1,4)-D-glucose (relation type not given)
- alpha,alpha-Trehalose is linked to A0W34_18930 [crr] (relation type not given)
- A0W34_18930 [crr] is linked to alpha,alpha'-Trehalose 6-phosphate (relation type not given)
- N-Acetylmuramate is linked to A0W34_18930 [crr] (relation type not given)
- A0W34_18930 [crr] is linked to N-Acetylmuramic acid 6-phosphate (relation type not given)

## Genes
- A0W34_13095: 1-phosphofructokinase [K00882; EC 2.7.1.56]
- A0W34_18930: PTS glucose transporter subunit IIA [K02777; EC 2.7.1.-]
- A0W34_18920: PTS N-acetylglucosamine transporter subunit IIBC [K02804; EC 2.7.1.193]
